De Novo Triacylglycerol Biosynthesis TG(8:0/17:0/a-21:0) (SMP0102842, PW103882)

Organism: Mus musculus
Category: Metabolic
Propagated by homology from PW038159

Steps:
1. NADH + Dihydroxyacetone phosphate + Hydrogen Ion => NAD + Glycerol 3-phosphate; catalyst: Glycerol-3-phosphate dehydrogenase [NAD(+)], cytoplasmic (Gpd1)
2. Octanoyl-CoA + Glycerol 3-phosphate => Coenzyme A + LPA(8:0/0:0); catalyst: Glycerol-3-phosphate acyltransferase 1, mitochondrial (Gpam)
3. Transport: LPA(8:0/0:0) [Mitochondrial Outer Membrane] => LPA(8:0/0:0) [Endoplasmic Reticulum Membrane]
4. LPA(8:0/0:0) + Heptadecanoyl-CoA => Coenzyme A + PA(8:0/17:0); catalyst: 1-acyl-sn-glycerol-3-phosphate acyltransferase beta (Agpat2)
5. Water + PA(8:0/17:0) => Phosphate + DG(8:0/17:0/0:0); catalyst: Phosphatidate phosphatase LPIN1 (Lpin1)
6. Anteisoheneicosanoyl-CoA + DG(8:0/17:0/0:0) => Coenzyme A + TG(8:0/17:0/a-21:0); catalyst: Diacylglycerol O-acyltransferase 1 (Dgat1)

Linked pathways:
Glycolysis via Dihydroxyacetone phosphate

Proteins:
Diacylglycerol O-acyltransferase 1 (Dgat1, Q9Z2A7); Glycerol-3-phosphate acyltransferase 1, mitochondrial (Gpam, Q61586); Phosphatidate phosphatase LPIN1 (Lpin1, Q91ZP3); 1-acyl-sn-glycerol-3-phosphate acyltransferase beta (Agpat2, Q8K3K7); Glycerol-3-phosphate dehydrogenase [NAD(+)], cytoplasmic (Gpd1, P13707)

Metabolites:
Anteisoheneicosanoyl-CoA; Coenzyme A; DG(8:0/17:0/0:0); Dihydroxyacetone phosphate; Glycerol 3-phosphate; Heptadecanoyl-CoA; Hydrogen Ion; LPA(8:0/0:0); NAD; NADH; Octanoyl-CoA; PA(8:0/17:0); Phosphate; TG(8:0/17:0/a-21:0); Water

Description:
A triglyceride (TG, triacylglycerol, TAG, or triacylglyceride) is an ester derived from glycerol and three fatty acids. Triglycerides are the main constituents of body fat in humans and other animals, as well as vegetable fat. They are also present in the blood to enable the bidirectional transference of adipose fat and blood glucose from the liver, and are a major component of human skin oils (Wikipedia). De novo biosynthesis of triglycerides is also known as the phosphatidic acid pathway, and it is mainly associated with the liver and adipose tissue. All membrane-localized enzymes are coloured dark green in the image. First, dihydroxyacetone phosphate (or glycerone phosphate) from glycolysis is used by the cytosolic enzyme glycerol-3-phosphate dehydrogenase [NAD(+)] to synthesize sn-glycerol 3-phosphate. Second, the mitochondrial outer membrane enzyme glycerol-3-phosphate acyltransferase esterifies an acyl-group to the sn-1 position of sn-glycerol 3-phosphate to form 1-acyl-sn-glycerol 3-phosphate (lysophosphatidic acid or LPA). The next three steps are localized to the endoplasmic reticulum membrane. The enzyme 1-acyl-sn-glycerol-3-phosphate acyltransferase converts LPA into phosphatidic acid (1,2-diacyl-sn-glycerol 3-phosphate) by esterifying an acyl-group to the sn-2 position of the glycerol backbone. Next, magnesium-dependent phosphatidate phosphatase catalyzes the conversion of phosphatidic acid into diacylglycerol. Last, the enzyme diacylglycerol O-acyltransferase synthesizes triacylglycerol from diacylglycerol and a fatty acyl-CoA.

References:
PMID 8944226